AGORA2 Enterococcus faecium H17243: Pentose phosphate pathway
Organism: Enterococcus faecium H17243
25 reactions and 25 genes.

1. Deoxyribokinase, EC 2.7.1.15
   ATP + 2-deoxy-D-ribose => 2-deoxy-D-ribose 5-phosphate(2-) + ADP + proton  (cytosol)
   Genes: SI7_RS05280

2. 2-Deoxy-D-ribose-5-phosphate acetaldehyde-lyase, EC 4.1.2.4
   2-deoxy-D-ribose 5-phosphate(2-) <=> Acetaldehyde + Glyceraldehyde 3-phosphate  (cytosol)
   Genes: SI7_RS03585

3. 2-dehydro-3-deoxy-D-gluconate-6-phosphate, EC 4.1.2.14
   2-Dehydro-3-deoxy-D-gluconate 6-phosphate <=> Glyceraldehyde 3-phosphate + Pyruvate  (cytosol)
   Genes: 1157444.3.237_1.peg

4. Transaldolase, EC 2.2.1.2
   Glyceraldehyde 3-phosphate + Sedoheptulose 7-phosphate <=> D-Erythrose 4-phosphate + D-Fructose 6-phosphate  (cytosol)
   Genes: 1157444.3.2589_41.peg

5. Sedoheptulose 1,7-bisphosphate D-glyceraldehyde-3-phosphate-lyase, EC 4.1.2.13
   Sedoheptulose 1,7-bisphosphate <=> Dihydroxyacetone phosphate + D-Erythrose 4-phosphate  (cytosol)
   Genes: SI7_RS11940 or SI7_RS04870

6. Transketolase, EC 2.2.1.1
   D-Erythrose 4-phosphate + D-xylulose 5-phosphate(2-) <=> D-Fructose 6-phosphate + Glyceraldehyde 3-phosphate  (cytosol)
   Genes: 1157444.3.1484_42.peg

7. Transketolase, EC 2.2.1.1
   alpha-D-Ribose 5-phosphate + D-xylulose 5-phosphate(2-) <=> Glyceraldehyde 3-phosphate + Sedoheptulose 7-phosphate  (cytosol)
   Genes: 1157444.3.1484_42.peg

8. ATPSedoheptulose 7-phosphate 1-phosphotransferase, EC 2.7.1.11
   ATP + Sedoheptulose 7-phosphate => ADP + proton + Sedoheptulose 1,7-bisphosphate  (cytosol)
   Genes: SI7_RS12920

9. 2-Deoxy-D-Ribose 1-Phosphate 1, 5-Phosphomutase Ec:5.4.2.7
   2-Deoxy-D-ribose 1-phosphate <=> 2-deoxy-D-ribose 5-phosphate(2-)  (cytosol)
   Genes: SI7_RS03615

10. beta-D-Glucose-6-phosphateNADP+ 1-oxoreductase, EC 1.1.1.49
   beta-D-glucose 6-phosphate + Nicotinamide adenine dinucleotide phosphate <=> 6-phospho-D-glucono-1,5-lactone + proton + Nicotinamide adenine dinucleotide phosphate - reduced  (cytosol)
   Genes: 1157444.3.706_46.peg

11. 6-Phosphogluconolactonase, EC 3.1.1.31
   6-phospho-D-glucono-1,5-lactone + Water => 6-Phospho-D-gluconate + proton  (cytosol)
   Genes: 1157444.3.1040_32.peg

12. Phosphogluconate Dehydrogenase, EC 1.1.1.351, 1.1.1.44
   6-Phospho-D-gluconate + Nicotinamide adenine dinucleotide phosphate => Carbon dioxide + Nicotinamide adenine dinucleotide phosphate - reduced + D-ribulose 5-phosphate(2-)  (cytosol)
   Genes: 1157444.3.2599_18.peg or 1157444.3.826_18.peg

13. Ribulose 5-Phosphate 3-Epimerase, EC 5.1.3.1
   D-ribulose 5-phosphate(2-) <=> D-xylulose 5-phosphate(2-)  (cytosol)
   Genes: SI7_RS14745 or SI7_RS10710

14. D-Xylulose 5-phosphate D-glyceraldehyde-3-phosphate-lyase, EC 4.1.2.22
   hydrogenphosphate + D-xylulose 5-phosphate(2-) => Acetyl phosphate + Glyceraldehyde 3-phosphate + Water  (cytosol)
   Genes: SI7_RS08160

15. Ribose-5-Phosphate Isomerase, EC 5.3.1.6
   alpha-D-Ribose 5-phosphate <=> D-ribulose 5-phosphate(2-)  (cytosol)
   Genes: 1157444.3.68_39.peg

16. glucose 6-phosphate dehydrogenase
   D-Glucose 6-phosphate + Nicotinamide adenine dinucleotide phosphate => 6-phospho-D-glucono-1,5-lactone + proton + Nicotinamide adenine dinucleotide phosphate - reduced  (cytosol)
   Genes: 1157444.3.706_46.peg

17. gluconokinase, EC 2.7.1.12
   ATP + D-gluconate => 6-Phospho-D-gluconate + ADP + proton  (cytosol)
   Genes: SI7_RS11375

18. beta-D-Glucose:NAD+ 1-oxoreductase, EC 1.1.1.47
   beta D-glucose + Nicotinamide adenine dinucleotide <=> Gluconolactone + proton + Nicotinamide adenine dinucleotide - reduced  (cytosol)
   Genes: 1157444.3.2390_16.peg or 1157444.3.2625_16.peg

19. beta-D-Glucose:NADP+ 1-oxoreductase, EC 1.1.1.47
   beta D-glucose + Nicotinamide adenine dinucleotide phosphate <=> Gluconolactone + proton + Nicotinamide adenine dinucleotide phosphate - reduced  (cytosol)
   Genes: 1157444.3.2390_16.peg or 1157444.3.2625_16.peg

20. Phosphopentomutase, EC 5.4.2.-, 5.4.2.2, 5.4.2.7
   alpha-D-Ribose 1-phosphate <=> alpha-D-Ribose 5-phosphate  (cytosol)
   Genes: SI7_RS03615

21. Phosphoribosylpyrophosphate Synthetase, EC 2.7.6.1
   ATP + alpha-D-Ribose 5-phosphate <=> AMP + proton + 5-Phospho-alpha-D-ribose 1-diphosphate  (cytosol)
   Genes: SI7_RS10790 or SI7_RS05735

22. Ribokinase, EC 2.7.1.15
   ATP + D-ribose => ADP + proton + alpha-D-Ribose 5-phosphate  (cytosol)
   Genes: SI7_RS05280

23. D-Ribulokinase, EC 2.7.1.47
   ATP + D-ribulose => ADP + proton + D-ribulose 5-phosphate(2-)  (cytosol)
   Genes: SI7_RS13915

24. L-ribulokinase (L-ribulose), EC 2.7.1.16
   ATP + L-Ribulose => ADP + proton + L-Ribulose 5-phosphate  (cytosol)
   Genes: SI7_RS13915

25. Xylulokinase, EC 2.7.1.17
   ATP + D-xylulose => ADP + proton + D-xylulose 5-phosphate(2-)  (cytosol)
   Genes: SI7_RS11265 or SI7_RS11125